Methane metabolism - Legionella pneumophila subsp. pneumophila Philadelphia 1 (serogroup 1)
KEGG pathway lpn00680
Organism: Legionella pneumophila subsp. pneumophila Philadelphia 1 (serogroup 1) (Prokaryotes > Bacteria > other Gammaproteobacteria > Legionella)
Genes are placed on KEGG's reference pathway by orthology. The organism may not use every step.
Class: Metabolism > Energy metabolism

Methane is metabolized principally by methanotrophs and methanogens in the global carbon cycle. Methanotrophs consume methane as the only source of carbon, while methanogens produce methane as a metabolic byproduct. Methylotrophs, which are microorganisms that can obtain energy for growth by oxidizing one-carbon compounds, such as methanol and methane, are situated between methanotrophs and methanogens. Methanogens can obtain energy for growth by converting a limited number of substrates to methane under anaerobic conditions. Three types of methanogenic pathways are known: CO2 to methane, methanol to methane, and acetate to methane. Methanogens use 2-mercaptoethanesulfonate (CoM; coenzyme M) as the terminal methyl carrier in methanogenesis and have four enzymes for CoM biosynthesis. Coenzyme B-Coenzyme M heterodisulfide reductase (Hdr), requiring for the final reaction steps of methanogenic pathway, is divided into two types: cytoplasmic HdrABC in most methanogens and membrane-bound HdrED in Methanosarcina species. In methanotrophs and methyltrophs methane is oxidized to form formaldehyde, which is at the diverging point for further oxidation to CO2 for energy source and assimilation for biosynthesis. There are three pathways that convert formaldehyde to C2 or C3 compounds: serine pathway, ribulose monophosphate pathway, and xylulose monophosphate pathway. The first two pathways are found in prokaryotes and the third is found in yeast. As a special case of methylotrophs, various amines can be used as carbon sources in trimethylamine metabolism.

## Reactions
* Glycine => L-Serine. 5,10-Methylenetetrahydrofolate + Glycine + H2O <=> Tetrahydrofolate + L-Serine (R00945, EC 2.1.2.1). Catalysed by glycine hydroxymethyltransferase: glyA3 (lpg0725).
* 2-Phospho-D-glycerate <=> Phosphoenolpyruvate. 2-Phospho-D-glycerate <=> Phosphoenolpyruvate + H2O (R00658, EC 4.2.1.11). Catalysed by enolase 1/2/3: eno (lpg2037).
* Phosphoenolpyruvate => Oxaloacetate. Orthophosphate + Oxaloacetate <=> H2O + Phosphoenolpyruvate + CO2 (R00345, EC 4.1.1.31). Catalysed by phosphoenolpyruvate carboxylase: capP (lpg1607).
* Oxaloacetate => (S)-Malate. (S)-Malate + NAD+ <=> Oxaloacetate + NADH + H+ (R00342, EC 1.1.1.37). Catalysed by malate dehydrogenase: mdh (lpg2352).
* Acetate <=> Acetyl phosphate. ATP + Acetate <=> ADP + Acetyl phosphate (R00315, EC 2.7.2.1). Catalysed by acetate kinase: ackA2 (lpg2262).
* Acetyl phosphate <=> Acetyl-CoA. Acetyl-CoA + Orthophosphate <=> CoA + Acetyl phosphate (R00230, EC 2.3.1.8). Catalysed by phosphate acetyltransferase: lpg2261.
* Acetate <=> Acetyl-CoA. ATP + Acetate + CoA <=> AMP + Diphosphate + Acetyl-CoA (R00235, EC 6.2.1.1). Catalysed by acetyl-CoA synthetase: acsB (lpg0127).
* (2R)-3-Sulfolactate => 3-Sulfopyruvate. (2R)-3-Sulfolactate + NAD+ <=> 3-Sulfopyruvate + NADH + H+ (R07136, EC 1.1.1.37). Catalysed by malate dehydrogenase: mdh.
* Glycerone phosphate <=> D-Fructose 1,6-bisphosphate. D-Fructose 1,6-bisphosphate <=> Glycerone phosphate + D-Glyceraldehyde 3-phosphate (R01068, EC 4.1.2.13). Catalysed by fructose-bisphosphate aldolase, class I: lpg0470.
* D-Fructose 6-phosphate => D-Fructose 1,6-bisphosphate. ATP + D-Fructose 6-phosphate <=> ADP + D-Fructose 1,6-bisphosphate (R00756, EC 2.7.1.11). Catalysed by ATP-dependent phosphofructokinase / diphosphate-dependent phosphofructokinase: lpg1913.
* 3-Phosphonooxypyruvate => O-Phospho-L-serine. O-Phospho-L-serine + 2-Oxoglutarate <=> 3-Phosphonooxypyruvate + L-Glutamate (R04173, EC 2.6.1.52). Catalysed by phosphoserine aminotransferase: serC (lpg1418).
* L-Serine => 5,10-Methylenetetrahydromethanopterin. L-Serine + 5,6,7,8-Tetrahydromethanopterin <=> 5,10-Methylenetetrahydromethanopterin + Glycine + H2O (R09099, EC 2.1.2.1). Catalysed by glycine hydroxymethyltransferase: glyA3.
* 2-Phospho-D-glycerate <=> 3-Phospho-D-glycerate (R01518, EC 5.4.2.12). Catalysed by 2,3-bisphosphoglycerate-independent phosphoglycerate mutase: pgm (lpg0501).
* Formate => CO2. Formate + NAD+ <=> H+ + CO2 + NADH (R00519, EC 1.17.1.9). Catalysed by formate dehydrogenase: lpg0283.
* Pyruvate => Phosphoenolpyruvate. ATP + Pyruvate + H2O <=> AMP + Phosphoenolpyruvate + Orthophosphate (R00199, EC 2.7.9.2). Catalysed by pyruvate, water dikinase: lpg0805.
